4,5-dichlorocatechol degradation in Blautia producta
Subsystem of YL58 (AGStecher/OMM12-Resource), a genome-scale metabolic model of Blautia producta. It holds 3 reactions and 1 gene.

- H+ + NADH + Maleylacetate => NAD + 3-Oxoadipate in the cytosol. 3-oxoadipate:NAD+ oxidoreductase (EC 1.3.1.32), encoded by QQQ94016_1.
- H+ + NADPH + Maleylacetate => NADP + 3-Oxoadipate in the cytosol. 3-oxoadipate:NADP+ oxidoreductase (EC 1.3.1.32), encoded by QQQ94016_1.
- H+ + NADH + 5-Methylmaleylacetate => NAD + 2-Methyl-3-oxoadipate in the cytosol. maleylacetate reductase (EC 1.3.1.32), encoded by QQQ94016_1.